Histidine metabolism in Synechocystis sp. PCC 6803
Subsystem of data_sd07_AG (SysBioInra/RBApy), a genome-scale metabolic model of Synechocystis sp. PCC 6803. It holds 11 reactions and 12 genes.

1. ATP phosphoribosyltransferase (ATPPRT), EC 2.4.2.17
   ATP + 5-Phospho-alpha-D-ribose 1-diphosphate -> Diphosphate + 1-(5-Phosphoribosyl)-ATP  (cytosplasm)
   Genes: sll0900

2. phosphoribosyl-ATP pyrophosphatase (PRATPP), EC 3.6.1.31
   H2O + 1-(5-Phosphoribosyl)-ATP -> H+ + Diphosphate + 1-(5-Phosphoribosyl)-AMP  (cytosplasm)
   Genes: slr0608

3. phosphoribosyl-AMP cyclohydrolase (PRAMPC), EC 3.5.4.19
   H2O + 1-(5-Phosphoribosyl)-AMP -> 1-(5-Phosphoribosyl)-5-[(5-phosphoribosylamino)methylideneamino]imidazole-4-carboxamide  (cytosplasm)
   Genes: slr0608

4. 1-(5-phosphoribosyl)-5-[(5-phosphoribosylamino)methylideneamino)imidazole-4-carboxamide isomerase (irreversible) (PRMICIi), EC 5.3.1.16
   1-(5-Phosphoribosyl)-5-[(5-phosphoribosylamino)methylideneamino]imidazole-4-carboxamide -> 5-[(5-phospho-1-deoxyribulos-1-ylamino)methylideneamino]-1-(5-phosphoribosyl)imidazole-4-carboxamide  (cytosplasm)
   Genes: slr0652

5. Imidazole-glycerol-3-phosphate synthase (IG3PS), EC 2.4.2.-, 4.1.3.-, 4.3.2.
   L-Glutamine + 5-[(5-phospho-1-deoxyribulos-1-ylamino)methylideneamino]-1-(5-phosphoribosyl)imidazole-4-carboxamide -> H+ + L-Glutamate + 5-Amino-1-(5-Phospho-D-ribosyl)imidazole-4-carboxamide + D-erythro-1-(Imidazol-4-yl)glycerol 3-phosphate  (cytosplasm)
   Genes: (sll1893) or (slr0084)

6. imidazoleglycerol-phosphate dehydratase (IGPDH), EC 4.2.1.19
   D-erythro-1-(Imidazol-4-yl)glycerol 3-phosphate -> H2O + 3-(Imidazol-4-yl)-2-oxopropyl phosphate  (cytosplasm)
   Genes: slr0500

7. histidinol-phosphate transaminase (HSTPT), EC 2.6.1.9
   L-Glutamate + 3-(Imidazol-4-yl)-2-oxopropyl phosphate -> 2-Oxoglutarate + L-Histidinol phosphate  (cytosplasm)
   Genes: (sll1713) or (sll1958)

8. histidinol-phosphatase (HISTP), EC 3.1.3.15
   H2O + L-Histidinol phosphate -> Phosphate + L-Histidinol  (cytosplasm)

9. histidinol dehydrogenase (HISTD), EC 1.1.1.23
   2 NAD+ + H2O + L-Histidinol -> 3 H+ + 2 NADH + L-Histidine  (cytosplasm)
   Genes: (slr0682) or (slr1848)

10. Histidyl-tRNA synthetase (HISTRS), EC 6.1.1.21
   ATP + L-Histidine + tRNA(His) -> Diphosphate + AMP + L-Histidyl-tRNA(His)  (cytosplasm)
   Genes: slr0357

11. Imidazole acetaldeyde dehydrogenase (IMACTD), EC 1.2.1.3
   NAD+ + H2O + Imidazole-4-acetaldehyde -> 2 H+ + NADH + Imidazole-4-acetate  (cytosplasm)
   Genes: slr0091